Biosynthesis of secondary metabolites - Denitrovibrio acetiphilus (part 1 of 2)
KEGG pathway dap01110
Organism: Denitrovibrio acetiphilus (Prokaryotes > Bacteria > Deferribacterota > Denitrovibrio)
Derived from the reference map by orthology, which does not show that the pathway is active here.
Class: Pathway map

[Valine/isoleucine biosynthesis, pyruvate => valine / 2-oxobutanoate => isoleucine (module M00019, complete in this genome)]
Step 1: Pyruvate <=> (S)-2-Acetolactate. (S)-2-Acetolactate + CO2 <=> 2 Pyruvate (R00226, EC 2.2.1.6). Catalysed by acetolactate synthase I/II/III large subunit: Dacet_0415; acetolactate synthase I/III small subunit: Dacet_0416.
Step 2: (S)-2-Acetolactate <=> 3-Hydroxy-3-methyl-2-oxobutanoic acid (R05071, EC 1.1.1.86). Catalysed by ketol-acid reductoisomerase: Dacet_0417.
Step 3: 3-Hydroxy-3-methyl-2-oxobutanoic acid <=> (R)-2,3-Dihydroxy-3-methylbutanoate. (R)-2,3-Dihydroxy-3-methylbutanoate + NADP+ <=> 3-Hydroxy-3-methyl-2-oxobutanoic acid + NADPH + H+ (R04440, EC 1.1.1.86). Catalysed by ketol-acid reductoisomerase: Dacet_0417.
Alternative to steps 2-3: (S)-2-Acetolactate => (R)-2,3-Dihydroxy-3-methylbutanoate. (R)-2,3-Dihydroxy-3-methylbutanoate + NADP+ <=> (S)-2-Acetolactate + NADPH + H+ (R04439, EC 1.1.1.86). Catalysed by ketol-acid reductoisomerase: Dacet_0417.
Step 4: (R)-2,3-Dihydroxy-3-methylbutanoate <=> 3-Methyl-2-oxobutanoic acid. (R)-2,3-Dihydroxy-3-methylbutanoate <=> 3-Methyl-2-oxobutanoic acid + H2O (R04441, EC 4.2.1.9). Catalysed by dihydroxy-acid dehydratase: Dacet_0414.
Step 5: 3-Methyl-2-oxobutanoic acid <=> L-Valine. L-Valine + 2-Oxoglutarate <=> 3-Methyl-2-oxobutanoic acid + L-Glutamate (R01214, EC 2.6.1.42). Catalysed by branched-chain amino acid aminotransferase: Dacet_1939.
Step 6: New starting compound: 2-Oxobutanoate <=> (S)-2-Aceto-2-hydroxybutanoate. Pyruvate + 2-Oxobutanoate <=> (S)-2-Aceto-2-hydroxybutanoate + CO2 (R08648, EC 2.2.1.6). Catalysed by acetolactate synthase I/II/III large subunit: Dacet_0415; acetolactate synthase I/III small subunit: Dacet_0416.
Step 7: (S)-2-Aceto-2-hydroxybutanoate <=> (R)-3-Hydroxy-3-methyl-2-oxopentanoate (R05069, EC 1.1.1.86). Catalysed by ketol-acid reductoisomerase: Dacet_0417.
Step 8: (R)-3-Hydroxy-3-methyl-2-oxopentanoate <=> (R)-2,3-Dihydroxy-3-methylpentanoate. (R)-2,3-Dihydroxy-3-methylpentanoate + NADP+ <=> (R)-3-Hydroxy-3-methyl-2-oxopentanoate + NADPH + H+ (R05068, EC 1.1.1.86). Catalysed by ketol-acid reductoisomerase: Dacet_0417.
Step 9: (R)-2,3-Dihydroxy-3-methylpentanoate <=> (S)-3-Methyl-2-oxopentanoic acid. (R)-2,3-Dihydroxy-3-methylpentanoate <=> (S)-3-Methyl-2-oxopentanoic acid + H2O (R05070, EC 4.2.1.9). Catalysed by dihydroxy-acid dehydratase: Dacet_0414.
Step 10: (S)-3-Methyl-2-oxopentanoic acid <=> L-Isoleucine. L-Isoleucine + 2-Oxoglutarate <=> (S)-3-Methyl-2-oxopentanoic acid + L-Glutamate (R02199, EC 2.6.1.42). Catalysed by branched-chain amino acid aminotransferase: Dacet_1939.

[Lysine biosynthesis, DAP aminotransferase pathway, aspartate => lysine (module M00527, complete in this genome)]
Step 1: L-Aspartate <=> 4-Phospho-L-aspartate. ATP + L-Aspartate <=> ADP + 4-Phospho-L-aspartate (R00480, EC 2.7.2.4). Catalysed by aspartate kinase: Dacet_1417.
Step 2: 4-Phospho-L-aspartate <=> L-Aspartate 4-semialdehyde. L-Aspartate 4-semialdehyde + Orthophosphate + NADP+ <=> 4-Phospho-L-aspartate + NADPH + H+ (R02291, EC 1.2.1.11). Catalysed by aspartate-semialdehyde dehydrogenase: Dacet_1719.
Step 3: L-Aspartate 4-semialdehyde <=> (2S,4S)-4-Hydroxy-2,3,4,5-tetrahydrodipicolinate. L-Aspartate 4-semialdehyde + Pyruvate <=> (2S,4S)-4-Hydroxy-2,3,4,5-tetrahydrodipicolinate + H2O (R10147, EC 4.3.3.7). Catalysed by 4-hydroxy-tetrahydrodipicolinate synthase: Dacet_2491.
Step 4: (2S,4S)-4-Hydroxy-2,3,4,5-tetrahydrodipicolinate <=> 2,3,4,5-Tetrahydrodipicolinate. 2,3,4,5-Tetrahydrodipicolinate + NAD+ + H2O <=> (2S,4S)-4-Hydroxy-2,3,4,5-tetrahydrodipicolinate + NADH + H+ (R04198, EC 1.17.1.8). Catalysed by 4-hydroxy-tetrahydrodipicolinate reductase: Dacet_2492. Alternatively: 2,3,4,5-Tetrahydrodipicolinate + NADP+ + H2O <=> (2S,4S)-4-Hydroxy-2,3,4,5-tetrahydrodipicolinate + NADPH + H+ (R04199, EC 1.17.1.8). Catalysed by 4-hydroxy-tetrahydrodipicolinate reductase: Dacet_2492.
Step 5: 2,3,4,5-Tetrahydrodipicolinate <=> LL-2,6-Diaminoheptanedioate. LL-2,6-Diaminoheptanedioate + 2-Oxoglutarate <=> 2,3,4,5-Tetrahydrodipicolinate + L-Glutamate + H2O (R07613, EC 2.6.1.83). Catalysed by LL-diaminopimelate aminotransferase: Dacet_0003.
Step 6: LL-2,6-Diaminoheptanedioate <=> meso-2,6-Diaminoheptanedioate (R02735, EC 5.1.1.7). Catalysed by diaminopimelate epimerase: Dacet_2490.
Step 7: meso-2,6-Diaminoheptanedioate <=> L-Lysine. meso-2,6-Diaminoheptanedioate <=> L-Lysine + CO2 (R00451, EC 4.1.1.20). Catalysed by diaminopimelate decarboxylase: Dacet_0798, Dacet_2489.

[Tryptophan biosynthesis, chorismate => tryptophan (module M00023, complete in this genome)]
Step 1: Chorismate <=> Anthranilate. Chorismate + Ammonia <=> Anthranilate + Pyruvate + H2O (R00985, EC 4.1.3.27). Catalysed by anthranilate synthase component I: Dacet_1172; anthranilate synthase component II: Dacet_1173. Alternatively: Chorismate + L-Glutamine <=> Anthranilate + Pyruvate + L-Glutamate (R00986, EC 4.1.3.27). Catalysed by anthranilate synthase component I: Dacet_1172; anthranilate synthase component II: Dacet_1173.
Step 2: Anthranilate <=> N-(5-Phospho-D-ribosyl)anthranilate. N-(5-Phospho-D-ribosyl)anthranilate + Diphosphate <=> Anthranilate + 5-Phospho-alpha-D-ribose 1-diphosphate (R01073, EC 2.4.2.18). Catalysed by anthranilate phosphoribosyltransferase: Dacet_1174.
Step 3: N-(5-Phospho-D-ribosyl)anthranilate <=> 1-(2-Carboxyphenylamino)-1-deoxy-D-ribulose 5-phosphate (R03509, EC 5.3.1.24). Catalysed by phosphoribosylanthranilate isomerase: Dacet_1176.
Step 4: 1-(2-Carboxyphenylamino)-1-deoxy-D-ribulose 5-phosphate <=> Indoleglycerol phosphate. 1-(2-Carboxyphenylamino)-1-deoxy-D-ribulose 5-phosphate <=> Indoleglycerol phosphate + CO2 + H2O (R03508, EC 4.1.1.48). Catalysed by indole-3-glycerol phosphate synthase: Dacet_1175.
Step 5: Indoleglycerol phosphate <=> L-Tryptophan. L-Serine + Indoleglycerol phosphate <=> L-Tryptophan + D-Glyceraldehyde 3-phosphate + H2O (R02722, EC 4.2.1.20). Catalysed by tryptophan synthase alpha chain: Dacet_1178; tryptophan synthase beta chain: Dacet_1177; tryptophan synthase beta chain: Dacet_0310.

[Pantothenate biosynthesis, valine/L-aspartate => pantothenate (module M00119, complete in this genome)]
Step 1: L-Valine <=> 3-Methyl-2-oxobutanoic acid. Reaction R01214 (Dacet_1939), as in step 5 of module M00019.
Step 2: 3-Methyl-2-oxobutanoic acid <=> 2-Dehydropantoate. 5,10-Methylenetetrahydrofolate + 3-Methyl-2-oxobutanoic acid + H2O <=> Tetrahydrofolate + 2-Dehydropantoate (R01226, EC 2.1.2.11). Catalysed by 3-methyl-2-oxobutanoate hydroxymethyltransferase: Dacet_1431.
Step 3: 2-Dehydropantoate <=> (R)-Pantoate. (R)-Pantoate + NADP+ <=> 2-Dehydropantoate + NADPH + H+ (R02472, EC 1.1.1.169). Catalysed by 2-dehydropantoate 2-reductase: Dacet_2266.
Step 4: New starting compound: L-Aspartate <=> beta-Alanine. L-Aspartate <=> beta-Alanine + CO2 (R00489, EC 4.1.1.11). Catalysed by aspartate 1-decarboxylase: Dacet_1429.
Step 5: (R)-Pantoate + beta-Alanine <=> Pantothenate. ATP + (R)-Pantoate + beta-Alanine <=> AMP + Diphosphate + Pantothenate (R02473, EC 6.3.2.1). Catalysed by pantoate--beta-alanine ligase: Dacet_1430.

[Leucine biosynthesis, 2-oxoisovalerate => 2-oxoisocaproate (module M00432, complete in this genome)]
Step 1: 3-Methyl-2-oxobutanoic acid + Acetyl-CoA <=> alpha-Isopropylmalate. alpha-Isopropylmalate + CoA <=> Acetyl-CoA + 3-Methyl-2-oxobutanoic acid + H2O (R01213, EC 2.3.3.13). Catalysed by 2-isopropylmalate synthase: Dacet_0471, Dacet_1416.
Step 2: alpha-Isopropylmalate <=> (2R,3S)-3-Isopropylmalate. alpha-Isopropylmalate <=> 2-Isopropylmaleate + H2O (R03968, EC 4.2.1.33). Catalysed by 3-isopropylmalate/(R)-2-methylmalate dehydratase large subunit: Dacet_2814; 3-isopropylmalate/(R)-2-methylmalate dehydratase small subunit: Dacet_2813. Then: (2R,3S)-3-Isopropylmalate <=> 2-Isopropylmaleate + H2O (R04001, EC 4.2.1.33). Catalysed by 3-isopropylmalate/(R)-2-methylmalate dehydratase large subunit: Dacet_2814; 3-isopropylmalate/(R)-2-methylmalate dehydratase small subunit: Dacet_2813.
Step 3: (2R,3S)-3-Isopropylmalate => 4-Methyl-2-oxopentanoate. (2R,3S)-3-Isopropylmalate + NAD+ <=> (2S)-2-Isopropyl-3-oxosuccinate + NADH + H+ (R04426, EC 1.1.1.85). Catalysed by 3-isopropylmalate dehydrogenase: Dacet_1506. Then: 4-Methyl-2-oxopentanoate + CO2 <=> (2S)-2-Isopropyl-3-oxosuccinate (R01652). Non-enzymatic.

[Heme biosynthesis, plants and bacteria, glutamate => heme (module M00121, partly present)]
Step 1: L-Glutamate <=> L-Glutamyl-tRNA(Glu). tRNA(Glu) + L-Glutamate + ATP <=> L-Glutamyl-tRNA(Glu) + Diphosphate + AMP (R05578, EC 6.1.1.17). Catalysed by glutamyl-tRNA synthetase: Dacet_1018.
Step 2: L-Glutamyl-tRNA(Glu) <=> (S)-4-Amino-5-oxopentanoate. L-Glutamyl-tRNA(Glu) + NADPH + H+ <=> (S)-4-Amino-5-oxopentanoate + tRNA(Glu) + NADP+ (R04109, EC 1.2.1.70). Catalysed by glutamyl-tRNA reductase: Dacet_2907.
Step 3: (S)-4-Amino-5-oxopentanoate <=> 5-Aminolevulinate. 5-Aminolevulinate <=> (S)-4-Amino-5-oxopentanoate (R02272, EC 5.4.3.8). Catalysed by glutamate-1-semialdehyde 2,1-aminomutase: Dacet_0461, Dacet_2807.
Step 4: 5-Aminolevulinate <=> Porphobilinogen. 2 5-Aminolevulinate <=> Porphobilinogen + 2 H2O (R00036, EC 4.2.1.24). Catalysed by porphobilinogen synthase: Dacet_2910.
Step 5: Porphobilinogen <=> Hydroxymethylbilane. 4 Porphobilinogen + H2O <=> Hydroxymethylbilane + 4 Ammonia (R00084, EC 2.5.1.61). Catalysed by hydroxymethylbilane synthase: Dacet_2908.
Step 6: Hydroxymethylbilane <=> Uroporphyrinogen III. Hydroxymethylbilane <=> Uroporphyrinogen III + H2O (R03165, EC 4.2.1.75). Catalysed by uroporphyrinogen-III synthase: Dacet_2909.
Step 7: Uroporphyrinogen III <=> Coproporphyrinogen III. Uroporphyrinogen III <=> Coproporphyrinogen III + 4 CO2 (R03197, EC 4.1.1.37). Catalysed by uroporphyrinogen decarboxylase: Dacet_1258.
Step 8: Coproporphyrinogen III <=> Protoporphyrinogen IX. Reaction R03220 or R06895. No gene is listed for this step.
Step 9: Protoporphyrinogen IX <=> Protoporphyrin. Protoporphyrinogen IX + 3 Oxygen <=> Protoporphyrin + 3 Hydrogen peroxide (R03222, EC 1.3.3.4). Catalysed by protoporphyrinogen/coproporphyrinogen III oxidase: Dacet_0084. Alternatively: Protoporphyrinogen IX + 3 Quinone <=> Protoporphyrin + 3 Hydroquinone (R09489, EC 1.3.5.3). Catalysed by menaquinone-dependent protoporphyrinogen oxidase: Dacet_0824, Dacet_1035.
Step 10: Protoporphyrin <=> Heme. Protoporphyrin + Fe2+ <=> Heme + 2 H+ (R00310, EC 4.98.1.1). Catalysed by protoporphyrin/coproporphyrin ferrochelatase: Dacet_1257.

[Histidine biosynthesis, PRPP => histidine (module M00026, partly present)]
Step 1: 5-Phospho-alpha-D-ribose 1-diphosphate <=> 1-(5-Phospho-D-ribosyl)-ATP. 1-(5-Phospho-D-ribosyl)-ATP + Diphosphate <=> ATP + 5-Phospho-alpha-D-ribose 1-diphosphate (R01071, EC 2.4.2.17). Catalysed by ATP phosphoribosyltransferase: Dacet_2297; ATP phosphoribosyltransferase regulatory subunit: Dacet_2423.
Step 2: 1-(5-Phospho-D-ribosyl)-ATP <=> Phosphoribosyl-AMP. 1-(5-Phospho-D-ribosyl)-ATP + H2O <=> Phosphoribosyl-AMP + Diphosphate (R04035, EC 3.6.1.31). Catalysed by phosphoribosyl-ATP pyrophosphohydrolase: Dacet_3005.
Step 3: Phosphoribosyl-AMP <=> 5-(5-Phospho-D-ribosylaminoformimino)-1-(5-phosphoribosyl)-imidazole-4-carboxamide. Phosphoribosyl-AMP + H2O <=> 5-(5-Phospho-D-ribosylaminoformimino)-1-(5-phosphoribosyl)-imidazole-4-carboxamide (R04037, EC 3.5.4.19). Catalysed by phosphoribosyl-AMP cyclohydrolase: Dacet_0283.
Step 4: 5-(5-Phospho-D-ribosylaminoformimino)-1-(5-phosphoribosyl)-imidazole-4-carboxamide <=> N-(5'-Phospho-D-1'-ribulosylformimino)-5-amino-1-(5''-phospho-D-ribosyl)-4-imidazolecarboxamide (R04640, EC 5.3.1.16). Catalysed by phosphoribosylformimino-5-aminoimidazole carboxamide ribotide isomerase: Dacet_2795.
Step 5: N-(5'-Phospho-D-1'-ribulosylformimino)-5-amino-1-(5''-phospho-D-ribosyl)-4-imidazolecarboxamide <=> D-erythro-1-(Imidazol-4-yl)glycerol 3-phosphate. N-(5'-Phospho-D-1'-ribulosylformimino)-5-amino-1-(5''-phospho-D-ribosyl)-4-imidazolecarboxamide + L-Glutamine <=> D-erythro-1-(Imidazol-4-yl)glycerol 3-phosphate + 1-(5'-Phosphoribosyl)-5-amino-4-imidazolecarboxamide + L-Glutamate (R04558, EC 4.3.2.10). Catalysed by imidazole glycerol-phosphate synthase subunit HisF: Dacet_3004; imidazole glycerol-phosphate synthase subunit HisH: Dacet_2796.
Step 6: D-erythro-1-(Imidazol-4-yl)glycerol 3-phosphate <=> 3-(Imidazol-4-yl)-2-oxopropyl phosphate. D-erythro-1-(Imidazol-4-yl)glycerol 3-phosphate <=> 3-(Imidazol-4-yl)-2-oxopropyl phosphate + H2O (R03457, EC 4.2.1.19). Catalysed by imidazoleglycerol-phosphate dehydratase: Dacet_2797.
Step 7: 3-(Imidazol-4-yl)-2-oxopropyl phosphate <=> L-Histidinol phosphate. L-Histidinol phosphate + 2-Oxoglutarate <=> 3-(Imidazol-4-yl)-2-oxopropyl phosphate + L-Glutamate (R03243, EC 2.6.1.9). Catalysed by histidinol-phosphate aminotransferase: Dacet_2957.
Step 8: L-Histidinol phosphate <=> L-Histidinol. Reaction R03013. No gene is listed for this step.
Step 9: L-Histidinol <=> L-Histidinal. L-Histidinol + NAD+ <=> L-Histidinal + NADH + H+ (R03012, EC 1.1.1.23). Catalysed by histidinol dehydrogenase: Dacet_0409.
Step 10: L-Histidinal <=> L-Histidine. L-Histidinal + H2O + NAD+ <=> L-Histidine + NADH + H+ (R01163, EC 1.1.1.23). Catalysed by histidinol dehydrogenase: Dacet_0409.

[Riboflavin biosynthesis, plants and bacteria, GTP => riboflavin/FMN/FAD (module M00125, partly present)]
Step 1: GTP <=> 2,5-Diamino-6-(5-phospho-D-ribosylamino)pyrimidin-4(3H)-one. GTP + 4 H2O <=> Formate + 2,5-Diamino-6-(5-phospho-D-ribosylamino)pyrimidin-4(3H)-one + 2 Orthophosphate (R00425, EC 3.5.4.25). Catalysed by 3,4-dihydroxy 2-butanone 4-phosphate synthase / GTP cyclohydrolase II: Dacet_1325.
Step 2: 2,5-Diamino-6-(5-phospho-D-ribosylamino)pyrimidin-4(3H)-one <=> 5-Amino-6-(5'-phosphoribosylamino)uracil. 2,5-Diamino-6-(5-phospho-D-ribosylamino)pyrimidin-4(3H)-one + H2O <=> 5-Amino-6-(5'-phosphoribosylamino)uracil + Ammonia (R03459, EC 3.5.4.26). Catalysed by diaminohydroxyphosphoribosylaminopyrimidine deaminase / 5-amino-6-(5-phosphoribosylamino)uracil reductase: Dacet_1323.
Step 3: 5-Amino-6-(5'-phosphoribosylamino)uracil <=> 5-Amino-6-(5'-phospho-D-ribitylamino)uracil. 5-Amino-6-(5'-phospho-D-ribitylamino)uracil + NADP+ <=> 5-Amino-6-(5'-phosphoribosylamino)uracil + NADPH + H+ (R03458, EC 1.1.1.193). Catalysed by diaminohydroxyphosphoribosylaminopyrimidine deaminase / 5-amino-6-(5-phosphoribosylamino)uracil reductase: Dacet_1323.
Step 4: 5-Amino-6-(5'-phospho-D-ribitylamino)uracil <=> 5-Amino-6-(1-D-ribitylamino)uracil. Reaction R07280. No gene is listed for this step.
Step 5: New starting compound: D-Ribulose 5-phosphate <=> L-3,4-Dihydroxybutan-2-one 4-phosphate. D-Ribulose 5-phosphate <=> L-3,4-Dihydroxybutan-2-one 4-phosphate + Formate (R07281, EC 4.1.99.12). Catalysed by 3,4-dihydroxy 2-butanone 4-phosphate synthase: Dacet_2520; 3,4-dihydroxy 2-butanone 4-phosphate synthase / GTP cyclohydrolase II: Dacet_1325.
Step 6: 5-Amino-6-(1-D-ribitylamino)uracil + L-3,4-Dihydroxybutan-2-one 4-phosphate <=> 6,7-Dimethyl-8-(D-ribityl)lumazine. 5-Amino-6-(1-D-ribitylamino)uracil + L-3,4-Dihydroxybutan-2-one 4-phosphate <=> 6,7-Dimethyl-8-(D-ribityl)lumazine + 2 H2O + Orthophosphate (R04457, EC 2.5.1.78). Catalysed by 6,7-dimethyl-8-ribityllumazine synthase: Dacet_1326.
Step 7: 6,7-Dimethyl-8-(D-ribityl)lumazine <=> Riboflavin. 2 6,7-Dimethyl-8-(D-ribityl)lumazine <=> Riboflavin + 5-Amino-6-(1-D-ribitylamino)uracil (R00066, EC 2.5.1.9). Catalysed by riboflavin synthase: Dacet_1324.
Step 8: Riboflavin <=> FMN. ATP + Riboflavin <=> ADP + FMN (R00549, EC 2.7.1.26). Catalysed by riboflavin kinase / FMN adenylyltransferase: Dacet_2382.
Step 9: FMN <=> FAD. ATP + FMN <=> Diphosphate + FAD (R00161, EC 2.7.7.2). Catalysed by riboflavin kinase / FMN adenylyltransferase: Dacet_2382.

[C5 isoprenoid biosynthesis, non-mevalonate pathway (module M00096, partly present)]
Step 1: D-Glyceraldehyde 3-phosphate + Pyruvate <=> 1-Deoxy-D-xylulose 5-phosphate. Pyruvate + D-Glyceraldehyde 3-phosphate <=> 1-Deoxy-D-xylulose 5-phosphate + CO2 (R05636, EC 2.2.1.7). Catalysed by 1-deoxy-D-xylulose-5-phosphate synthase: Dacet_1900.
Step 2: 1-Deoxy-D-xylulose 5-phosphate <=> 2-C-Methyl-D-erythritol 4-phosphate. 2-C-Methyl-D-erythritol 4-phosphate + NADP+ <=> 1-Deoxy-D-xylulose 5-phosphate + NADPH + H+ (R05688, EC 1.1.1.267). Catalysed by 1-deoxy-D-xylulose-5-phosphate reductoisomerase: Dacet_0499.
Step 3: 2-C-Methyl-D-erythritol 4-phosphate <=> 4-(Cytidine 5'-diphospho)-2-C-methyl-D-erythritol. 2-C-Methyl-D-erythritol 4-phosphate + CTP <=> 4-(Cytidine 5'-diphospho)-2-C-methyl-D-erythritol + Diphosphate (R05633, EC 2.7.7.60). Catalysed by 2-C-methyl-D-erythritol 4-phosphate cytidylyltransferase: Dacet_1361.
Step 4: 4-(Cytidine 5'-diphospho)-2-C-methyl-D-erythritol <=> 2-Phospho-4-(cytidine 5'-diphospho)-2-C-methyl-D-erythritol. 4-(Cytidine 5'-diphospho)-2-C-methyl-D-erythritol + ATP <=> 2-Phospho-4-(cytidine 5'-diphospho)-2-C-methyl-D-erythritol + ADP (R05634, EC 2.7.1.148). Catalysed by 4-diphosphocytidyl-2-C-methyl-D-erythritol kinase: Dacet_0069.
Step 5: 2-Phospho-4-(cytidine 5'-diphospho)-2-C-methyl-D-erythritol <=> 2-C-Methyl-D-erythritol 2,4-cyclodiphosphate. 2-Phospho-4-(cytidine 5'-diphospho)-2-C-methyl-D-erythritol <=> 2-C-Methyl-D-erythritol 2,4-cyclodiphosphate + CMP (R05637, EC 4.6.1.12). Catalysed by 2-C-methyl-D-erythritol 2,4-cyclodiphosphate synthase: Dacet_2463.
Step 6: 2-C-Methyl-D-erythritol 2,4-cyclodiphosphate <=> 1-Hydroxy-2-methyl-2-butenyl 4-diphosphate. 2-C-Methyl-D-erythritol 2,4-cyclodiphosphate + 2 Reduced ferredoxin <=> 1-Hydroxy-2-methyl-2-butenyl 4-diphosphate + H2O + 2 Oxidized ferredoxin (R08689, EC 1.17.7.1). Catalysed by (E)-4-hydroxy-3-methylbut-2-enyl-diphosphate synthase: Dacet_0872. Alternatively: 1-Hydroxy-2-methyl-2-butenyl 4-diphosphate + H2O + Oxidized flavodoxin <=> 2-C-Methyl-D-erythritol 2,4-cyclodiphosphate + Reduced flavodoxin (R10859, EC 1.17.7.3). Catalysed by (E)-4-hydroxy-3-methylbut-2-enyl-diphosphate synthase: Dacet_0872.
Step 7: 1-Hydroxy-2-methyl-2-butenyl 4-diphosphate <=> Isopentenyl diphosphate. Reaction R05884. No gene is listed for this step.
Step 8: Isopentenyl diphosphate <=> Dimethylallyl diphosphate. Reaction R01123. No gene is listed for this step.

[Siroheme biosynthesis, glutamyl-tRNA => siroheme (module M00846, partly present)]
Step 1: L-Glutamyl-tRNA(Glu) <=> (S)-4-Amino-5-oxopentanoate. Reaction R04109 (Dacet_2907), as in step 2 of module M00121.
Step 2: (S)-4-Amino-5-oxopentanoate <=> 5-Aminolevulinate. Reaction R02272 (Dacet_0461, Dacet_2807), as in step 3 of module M00121.
Step 3: 5-Aminolevulinate <=> Porphobilinogen. Reaction R00036 (Dacet_2910), as in step 4 of module M00121.
Step 4: Porphobilinogen <=> Hydroxymethylbilane. Reaction R00084 (Dacet_2908), as in step 5 of module M00121.
Step 5: Hydroxymethylbilane <=> Uroporphyrinogen III. Reaction R03165 (Dacet_2909), as in step 6 of module M00121.
Step 6: Uroporphyrinogen III <=> Precorrin 2. 2 S-Adenosyl-L-methionine + Uroporphyrinogen III <=> 2 S-Adenosyl-L-homocysteine + Precorrin 2 (R03194, EC 2.1.1.107). Catalysed by uroporphyrin-III C-methyltransferase: Dacet_0170.
Step 7: Precorrin 2 <=> Sirohydrochlorin. Precorrin 2 + NAD+ <=> Sirohydrochlorin + NADH + H+ (R03947, EC 1.3.1.76). Catalysed by precorrin-2 dehydrogenase: Dacet_0155.
Step 8: Sirohydrochlorin <=> Siroheme. Reaction R02864. No gene is listed for this step.

[Shikimate pathway, phosphoenolpyruvate + erythrose-4P => chorismate (module M00022, partly present)]
Step 1: Phosphoenolpyruvate + D-Erythrose 4-phosphate <=> 2-Dehydro-3-deoxy-D-arabino-heptonate 7-phosphate. Phosphoenolpyruvate + D-Erythrose 4-phosphate + H2O <=> 2-Dehydro-3-deoxy-D-arabino-heptonate 7-phosphate + Orthophosphate (R01826, EC 2.5.1.54). Catalysed by 3-deoxy-7-phosphoheptulonate synthase: Dacet_0185; 3-deoxy-7-phosphoheptulonate synthase: Dacet_0260, Dacet_2956.
Step 2: 2-Dehydro-3-deoxy-D-arabino-heptonate 7-phosphate <=> 3-Dehydroquinate. 2-Dehydro-3-deoxy-D-arabino-heptonate 7-phosphate <=> 3-Dehydroquinate + Orthophosphate (R03083, EC 4.2.3.4). Catalysed by 3-dehydroquinate synthase: Dacet_0060.
Step 3: 3-Dehydroquinate <=> 3-Dehydroshikimate. 3-Dehydroquinate <=> 3-Dehydroshikimate + H2O (R03084, EC 4.2.1.10). Catalysed by 3-dehydroquinate dehydratase II: Dacet_0062.
Step 4: 3-Dehydroshikimate <=> Shikimate. Reaction R02413. No gene is listed for this step.
Step 5: Shikimate <=> Shikimate 3-phosphate. ATP + Shikimate <=> ADP + Shikimate 3-phosphate (R02412, EC 2.7.1.71). Catalysed by shikimate kinase: Dacet_0059.
Step 6: Shikimate 3-phosphate <=> 5-O-(1-Carboxyvinyl)-3-phosphoshikimate. Phosphoenolpyruvate + Shikimate 3-phosphate <=> Orthophosphate + 5-O-(1-Carboxyvinyl)-3-phosphoshikimate (R03460, EC 2.5.1.19). Catalysed by 3-phosphoshikimate 1-carboxyvinyltransferase: Dacet_2954.
Step 7: 5-O-(1-Carboxyvinyl)-3-phosphoshikimate <=> Chorismate. 5-O-(1-Carboxyvinyl)-3-phosphoshikimate <=> Chorismate + Orthophosphate (R01714, EC 4.2.3.5). Catalysed by chorismate synthase: Dacet_1831.

[Threonine biosynthesis, aspartate => homoserine => threonine (module M00018, partly present)]
Step 1: L-Aspartate <=> 4-Phospho-L-aspartate. Reaction R00480 (Dacet_1417), as in step 1 of module M00527.
Step 2: 4-Phospho-L-aspartate <=> L-Aspartate 4-semialdehyde. Reaction R02291 (Dacet_1719), as in step 2 of module M00527.
Step 3: L-Aspartate 4-semialdehyde <=> L-Homoserine. L-Homoserine + NAD+ <=> L-Aspartate 4-semialdehyde + NADH + H+ (R01773, EC 1.1.1.3). Catalysed by homoserine dehydrogenase: Dacet_1419. Alternatively: L-Homoserine + NADP+ <=> L-Aspartate 4-semialdehyde + NADPH + H+ (R01775, EC 1.1.1.3). Catalysed by homoserine dehydrogenase: Dacet_1419.
Step 4: L-Homoserine <=> O-Phospho-L-homoserine. Reaction R01771. No gene is listed for this step.
Step 5: O-Phospho-L-homoserine <=> L-Threonine. O-Phospho-L-homoserine + H2O <=> L-Threonine + Orthophosphate (R01466, EC 4.2.3.1). Catalysed by threonine synthase: Dacet_2455.

[Ornithine-ammonia cycle (module M00978, partly present)]
Step 1: Ammonia <=> L-Glutamine. ATP + L-Glutamate + Ammonia <=> ADP + Orthophosphate + L-Glutamine (R00253, EC 6.3.1.2). Catalysed by glutamine synthetase: Dacet_1687.
Step 2: L-Glutamine <=> Carbamoyl phosphate. 2 ATP + L-Glutamine + HCO3- + H2O <=> 2 ADP + Orthophosphate + L-Glutamate + Carbamoyl phosphate (R00575, EC 6.3.5.5). Catalysed by carbamoyl-phosphate synthase large subunit: Dacet_1423; carbamoyl-phosphate synthase small subunit: Dacet_1564.
Step 3: Carbamoyl phosphate <=> L-Citrulline. Carbamoyl phosphate + L-Ornithine <=> Orthophosphate + L-Citrulline (R01398, EC 2.1.3.3). Catalysed by ornithine carbamoyltransferase: Dacet_0317.
Step 4: L-Citrulline <=> N-(L-Arginino)succinate. ATP + L-Citrulline + L-Aspartate <=> AMP + Diphosphate + N-(L-Arginino)succinate (R01954, EC 6.3.4.5). Catalysed by argininosuccinate synthase: Dacet_0316.
Step 5: N-(L-Arginino)succinate <=> L-Arginine. N-(L-Arginino)succinate <=> Fumarate + L-Arginine (R01086, EC 4.3.2.1). Catalysed by argininosuccinate lyase: Dacet_2886.
Step 6: L-Arginine <=> CO2 + Ammonia. Reaction R13308. No gene is listed for this step.

[Glyoxylate cycle (module M00012, partly present)]
Step 1: Acetyl-CoA + Oxaloacetate <=> Citrate. Citrate + CoA <=> Acetyl-CoA + H2O + Oxaloacetate (R00351, EC 2.3.3.1). Catalysed by citrate synthase: Dacet_1802.
Step 2: Citrate <=> cis-Aconitate. Citrate <=> cis-Aconitate + H2O (R01325, EC 4.2.1.3). Catalysed by aconitate hydratase: Dacet_2028; aconitate hydratase 2 / 2-methylisocitrate dehydratase: Dacet_2353.
Step 3: cis-Aconitate <=> Isocitrate. Isocitrate <=> cis-Aconitate + H2O (R01900, EC 4.2.1.3). Catalysed by aconitate hydratase: Dacet_2028; aconitate hydratase 2 / 2-methylisocitrate dehydratase: Dacet_2353.
Step 4: Isocitrate <=> Glyoxylate. Reaction R00479. No gene is listed for this step.
Step 5: Acetyl-CoA + Glyoxylate => (S)-Malate. Reaction R00472 or R00473 then R10612. No gene is listed for this step.
Step 6: (S)-Malate <=> Oxaloacetate. (S)-Malate + NAD+ <=> Oxaloacetate + NADH + H+ (R00342, EC 1.1.1.37). Catalysed by malate dehydrogenase: Dacet_2346.

[C10-C20 isoprenoid biosynthesis, bacteria (module M00364, partly present)]
Step 1: Dimethylallyl diphosphate + Isopentenyl diphosphate <=> Geranyl diphosphate. Dimethylallyl diphosphate + Isopentenyl diphosphate <=> Diphosphate + Geranyl diphosphate (R01658, EC 2.5.1.1). Catalysed by geranylgeranyl diphosphate synthase, type II: Dacet_1901.
Step 2: Geranyl diphosphate + Isopentenyl diphosphate <=> trans,trans-Farnesyl diphosphate. Geranyl diphosphate + Isopentenyl diphosphate <=> Diphosphate + trans,trans-Farnesyl diphosphate (R02003, EC 2.5.1.10). Catalysed by geranylgeranyl diphosphate synthase, type II: Dacet_1901.
Step 3: trans,trans-Farnesyl diphosphate + Isopentenyl diphosphate <=> Geranylgeranyl diphosphate. trans,trans-Farnesyl diphosphate + Isopentenyl diphosphate <=> Diphosphate + Geranylgeranyl diphosphate (R02061, EC 2.5.1.29). Catalysed by geranylgeranyl diphosphate synthase, type II: Dacet_1901.

[dTDP-L-Rha biosynthesis, Glc-1P => dTDP-L-Rha (module M00793, partly present)]
Step 1: D-Glucose 1-phosphate <=> dTDP-glucose. dTTP + D-Glucose 1-phosphate <=> Diphosphate + dTDP-glucose (R02328, EC 2.7.7.24). Catalysed by glucose-1-phosphate thymidylyltransferase: Dacet_2761.
Step 2: dTDP-glucose <=> dTDP-4-oxo-6-deoxy-D-glucose. dTDP-glucose <=> dTDP-4-oxo-6-deoxy-D-glucose + H2O (R06513, EC 4.2.1.46). Catalysed by dTDP-glucose 4,6-dehydratase: Dacet_2762.
Step 3: dTDP-4-oxo-6-deoxy-D-glucose <=> dTDP-4-dehydro-beta-L-rhamnose. Reaction R06514. No gene is listed for this step.
Step 4: dTDP-4-dehydro-beta-L-rhamnose <=> dTDP-L-rhamnose. Reaction R02777. No gene is listed for this step.

[Further reactions]
Acetyl-CoA <=> Acetoacetyl-CoA. 2 Acetyl-CoA <=> CoA + Acetoacetyl-CoA (R00238, EC 2.3.1.9). Catalysed by acetyl-CoA C-acetyltransferase: Dacet_2513.
trans-Anhydromevalonate 5-phosphate <=> Isopentenyl phosphate. trans-Anhydromevalonate 5-phosphate <=> Isopentenyl phosphate + CO2 (R12895, EC 4.1.1.126). Catalysed by flavin prenyltransferase: Dacet_1255.
2-Phosphoglycolate <=> Glycolate. 2-Phosphoglycolate + H2O <=> Glycolate + Orthophosphate (R01334, EC 3.1.3.18). Catalysed by phosphoglycolate phosphatase: Dacet_0908, Dacet_1380, Dacet_1454.
Hydrogen peroxide <=> Oxygen. 2 Hydrogen peroxide <=> Oxygen + 2 H2O (R00009, EC 1.11.1.6). Catalysed by catalase: Dacet_1724.
Glycine <=> L-Serine. 5,10-Methylenetetrahydrofolate + Glycine + H2O <=> Tetrahydrofolate + L-Serine (R00945, EC 2.1.2.1). Catalysed by glycine hydroxymethyltransferase: Dacet_1917, Dacet_2325.
Hydroxypyruvate <=> D-Glycerate. D-Glycerate + NAD+ <=> Hydroxypyruvate + NADH + H+ (R01388, EC 1.1.1.26). Catalysed by glyoxylate reductase: Dacet_2262.
Glycine <=> Ammonia. Glycine + Tetrahydrofolate + NAD+ <=> 5,10-Methylenetetrahydrofolate + Ammonia + CO2 + NADH + H+ (R01221, EC 1.4.1.27). Catalysed by dihydrolipoyl dehydrogenase: Dacet_1440.
Demethylmenaquinol <=> Menaquinol. Demethylmenaquinol + S-Adenosyl-L-methionine <=> Menaquinol + S-Adenosyl-L-homocysteine (R09736, EC 2.1.1.163). Catalysed by demethylmenaquinone methyltransferase / 2-methoxy-6-polyprenyl-1,4-benzoquinol methylase: Dacet_2707.
4-Hydroxybenzoate + all-trans-Polyprenyl diphosphate <=> 4-Hydroxy-3-polyprenylbenzoate. all-trans-Polyprenyl diphosphate + 4-Hydroxybenzoate <=> 4-Hydroxy-3-polyprenylbenzoate + Diphosphate (R05000, EC 2.5.1.39). Catalysed by 4-hydroxybenzoate polyprenyltransferase: Dacet_1256.
4-Hydroxy-3-polyprenylbenzoate <=> 2-Polyprenylphenol. 2-Polyprenylphenol + CO2 <=> 4-Hydroxy-3-polyprenylbenzoate (R04985, EC 4.1.1.98). Catalysed by 4-hydroxy-3-polyprenylbenzoate decarboxylase: Dacet_2592, Dacet_2708; flavin prenyltransferase: Dacet_1255.
2-Methoxy-6-all-trans-polyprenyl-1,4-benzoquinol <=> 5-Methoxy-2-methyl-3-(all-trans-polyprenyl)benzene-1,4-diol. S-Adenosyl-L-methionine + 2-Methoxy-6-all-trans-polyprenyl-1,4-benzoquinol <=> S-Adenosyl-L-homocysteine + 5-Methoxy-2-methyl-3-(all-trans-polyprenyl)benzene-1,4-diol (R09737, EC 2.1.1.201). Catalysed by demethylmenaquinone methyltransferase / 2-methoxy-6-polyprenyl-1,4-benzoquinol methylase: Dacet_2707.
D-Mannose 6-phosphate <=> D-Mannose 1-phosphate (R01818, EC 5.4.2.8). Catalysed by phosphomannomutase: Dacet_2679, Dacet_2790; phosphomannomutase / phosphoglucomutase: Dacet_0873; mannose-1-phosphate guanylyltransferase / phosphomannomutase: Dacet_0438.
D-Mannose 1-phosphate <=> GDP-mannose. GTP + D-Mannose 1-phosphate <=> Diphosphate + GDP-mannose (R00885, EC 2.7.7.13). Catalysed by mannose-1-phosphate guanylyltransferase: Dacet_2680, Dacet_2777, Dacet_2789; mannose-1-phosphate guanylyltransferase / phosphomannomutase: Dacet_0438.
Anthraniloyl-CoA <=> 2-Methylquinolin-4-ol. Anthraniloyl-CoA + 2 Malonyl-CoA <=> 2-Methylquinolin-4-ol + 3 CO2 + 3 CoA (R12049, EC 2.3.1.-). Catalysed by acyl carrier protein: Dacet_3012.
Indoleglycerol phosphate <=> Indole. Indoleglycerol phosphate <=> Indole + D-Glyceraldehyde 3-phosphate (R02340, EC 4.2.1.20). Catalysed by tryptophan synthase alpha chain: Dacet_1178; tryptophan synthase beta chain: Dacet_1177; tryptophan synthase beta chain: Dacet_0310.
L-Methionine <=> S-Adenosyl-L-methionine. Orthophosphate + Diphosphate + S-Adenosyl-L-methionine <=> ATP + L-Methionine + H2O (R00177, EC 2.5.1.6). Catalysed by S-adenosylmethionine synthetase: Dacet_1442.
